Metabolic pathways - Veillonella rodentium (part 5 of 5)
KEGG pathway vrm01100
Organism: Veillonella rodentium (Prokaryotes > Bacteria > other Bacillota > Veillonella)
Genes are placed on KEGG's reference pathway by orthology. The organism may not use every step.

Further reactions
* UMP <=> Uracil. UMP + Diphosphate <=> Uracil + 5-Phospho-alpha-D-ribose 1-diphosphate (R00966, EC 2.4.2.9). Catalysed by uracil phosphoribosyltransferase: upp (44547418_01161); pyrimidine operon attenuation protein / uracil phosphoribosyltransferase: pyrR (44547418_01316).
* Thiamin diphosphate <=> Thiamin monophosphate. Thiamin diphosphate + H2O <=> Thiamin monophosphate + Orthophosphate (R00615, EC 3.6.1.-). Catalysed by ribosome biogenesis GTPase / thiamine phosphate phosphatase: rsgA.
* Thiamin diphosphate <=> Thiamin triphosphate. Thiamin diphosphate + ADP <=> Thiamin triphosphate + AMP (R11319, EC 2.7.4.3). Catalysed by adenylate kinase: adk.
* Menaquinone <=> Menaquinol. Menaquinone + H+ + NADH <=> Menaquinol + NAD+ (R02964, EC 1.6.5.2). Catalysed by NAD(P)H dehydrogenase (quinone): ywrO (44547418_01833).
* 2-Polyprenyl-6-methoxy-1,4-benzoquinone <=> 2-Polyprenyl-3-methyl-6-methoxy-1,4-benzoquinone. 2-Polyprenyl-6-methoxy-1,4-benzoquinone + S-Adenosyl-L-methionine <=> 2-Polyprenyl-3-methyl-6-methoxy-1,4-benzoquinone + S-Adenosyl-L-homocysteine (R08774). Catalysed by demethylmenaquinone methyltransferase / 2-methoxy-6-polyprenyl-1,4-benzoquinol methylase: ubiE.
* Links Ubiquinol and Ubiquinone. 2 Ubiquinol + Oxygen + 4 H+ <=> 2 Ubiquinone + 2 H2O + 4 H+ (R11325, EC 7.1.1.7). Catalysed by cytochrome bd ubiquinol oxidase subunit I: appC (44547418_00497); cytochrome bd ubiquinol oxidase subunit II: cydB (44547418_00498).
* L-Homocysteine <=> L-Methionine. S-Methyl-L-methionine + L-Homocysteine <=> 2 L-Methionine (R11063, EC 2.1.1.10). Catalysed by homocysteine S-methyltransferase: mmuM (44547418_00379).
* meso-2,6-Diaminoheptanedioate <=> UDP-N-acetylmuramoyl-L-alanyl-gamma-D-glutamyl-meso-2,6-diaminopimelate. ATP + UDP-N-acetylmuramoyl-L-alanyl-D-glutamate + meso-2,6-Diaminoheptanedioate <=> ADP + Orthophosphate + UDP-N-acetylmuramoyl-L-alanyl-gamma-D-glutamyl-meso-2,6-diaminopimelate (R02788, EC 6.3.2.13). Catalysed by UDP-N-acetylmuramoyl-L-alanyl-D-glutamate--2,6-diaminopimelate ligase: murE (44547418_01186).
* UDP-N-acetylmuramoyl-L-alanyl-gamma-D-glutamyl-meso-2,6-diaminopimelate <=> UDP-N-acetylmuramoyl-L-alanyl-D-glutamyl-6-carboxy-L-lysyl-D-alanyl-D-alanine. ATP + UDP-N-acetylmuramoyl-L-alanyl-gamma-D-glutamyl-meso-2,6-diaminopimelate + D-Alanyl-D-alanine <=> ADP + Orthophosphate + UDP-N-acetylmuramoyl-L-alanyl-D-glutamyl-6-carboxy-L-lysyl-D-alanyl-D-alanine (R04617, EC 6.3.2.10). Catalysed by UDP-N-acetylmuramoyl-tripeptide--D-alanyl-D-alanine ligase: murF (44547418_01185).
* UDP-N-acetylmuramoyl-L-alanyl-D-glutamyl-6-carboxy-L-lysyl-D-alanyl-D-alanine <=> Undecaprenyl-diphospho-N-acetylmuramoyl-L-alanyl-D-glutamyl-meso-2,6-diaminopimeloyl-D-alanyl-D-alanine. UDP-N-acetylmuramoyl-L-alanyl-D-glutamyl-6-carboxy-L-lysyl-D-alanyl-D-alanine + di-trans,poly-cis-Undecaprenyl phosphate <=> UMP + Undecaprenyl-diphospho-N-acetylmuramoyl-L-alanyl-D-glutamyl-meso-2,6-diaminopimeloyl-D-alanyl-D-alanine (R05630, EC 2.7.8.13). Catalysed by phospho-N-acetylmuramoyl-pentapeptide-transferase: mraY_1 (44547418_01184).
* Undecaprenyl-diphospho-N-acetylmuramoyl-L-alanyl-D-glutamyl-meso-2,6-diaminopimeloyl-D-alanyl-D-alanine <=> Undecaprenyl-diphospho-N-acetylmuramoyl-(N-acetylglucosamine)-L-alanyl-D-glutamyl-meso-2,6-diaminopimeloyl-D-alanyl-D-alanine. Undecaprenyl-diphospho-N-acetylmuramoyl-L-alanyl-D-glutamyl-meso-2,6-diaminopimeloyl-D-alanyl-D-alanine + UDP-N-acetyl-alpha-D-glucosamine <=> Undecaprenyl-diphospho-N-acetylmuramoyl-(N-acetylglucosamine)-L-alanyl-D-glutamyl-meso-2,6-diaminopimeloyl-D-alanyl-D-alanine + UDP (R05032, EC 2.4.1.227). Catalysed by UDP-N-acetylglucosamine--N-acetylmuramyl-(pentapeptide) pyrophosphoryl-undecaprenol N-acetylglucosamine transferase: murG (44547418_01182).
* UDP-glucose <=> D-Glucose 1-phosphate. UDP-glucose + H2O <=> UMP + D-Glucose 1-phosphate (R00287, EC 3.6.1.9). Catalysed by nucleoside triphosphate diphosphatase: mazG.
* D-Glucuronolactone <=> D-Glucarate. D-Glucuronolactone + NAD+ + 2 H2O <=> D-Glucarate + NADH + H+ (R02957, EC 1.2.1.3). Catalysed by aldehyde dehydrogenase (NAD+): aldA.
* O-Succinyl-L-homoserine <=> 2-Oxobutanoate. O-Succinyl-L-homoserine + H2O <=> 2-Oxobutanoate + Succinate + Ammonia (R00999, EC 2.5.1.48). Catalysed by cystathionine gamma-synthase: metB.
* O-Succinyl-L-homoserine <=> L-Homocysteine. O-Succinyl-L-homoserine + Hydrogen sulfide <=> L-Homocysteine + Succinate (R01288, EC 2.5.1.48). Catalysed by cystathionine gamma-synthase: metB.
* Indole-3-acetaldehyde <=> Indole-3-acetate. Indole-3-acetaldehyde + NAD+ + H2O <=> Indole-3-acetate + NADH + H+ (R02678, EC 1.2.1.3). Catalysed by aldehyde dehydrogenase (NAD+): aldA.
* Nicotinate D-ribonucleotide <=> Nicotinate. Nicotinate D-ribonucleotide + Diphosphate + ADP + Orthophosphate <=> Nicotinate + 5-Phospho-alpha-D-ribose 1-diphosphate + ATP + H2O + H+ (R01724, EC 6.3.4.21). Catalysed by nicotinate phosphoribosyltransferase: 44547418_00290.
* Nicotinate D-ribonucleotide <=> Deamino-NAD+. Deamino-NAD+ + H2O <=> AMP + Nicotinate D-ribonucleotide (R03004, EC 3.6.1.9). Catalysed by nucleoside triphosphate diphosphatase: mazG.
* Nicotinate D-ribonucleotide <=> Nicotinate D-ribonucleoside. Nicotinate D-ribonucleotide + H2O <=> Nicotinate D-ribonucleoside + Orthophosphate (R03346, EC 3.1.3.5). Catalysed by 5'/3'-nucleotidase: surE.
* NAD+ <=> NADP+. ATP + NAD+ <=> ADP + NADP+ (R00104, EC 2.7.1.23). Catalysed by NAD+ kinase: ppnK (44547418_00941).
* dGDP <=> dGTP. dGTP + Pyruvate <=> dGDP + Phosphoenolpyruvate (R01858, EC 2.7.1.40). Catalysed by pyruvate kinase: pyk.
* dGDP <=> dGMP. ATP + dGMP <=> ADP + dGDP (R02090, EC 2.7.4.8). Catalysed by guanylate kinase: gmk.
* dCDP <=> dCMP. ATP + dCMP <=> ADP + dCDP (R01665, EC 2.7.4.25). Catalysed by CMP/dCMP kinase: cmk.
* L-Alanine <=> D-Alanine (R00401, EC 5.1.1.1). Catalysed by alanine racemase: alr (44547418_00269).
* D-Arginine <=> 5-Guanidino-2-oxopentanoate. D-Arginine + 2-Oxo acid <=> 5-Guanidino-2-oxopentanoate + D-Amino acid (R02924, EC 2.6.1.21). Catalysed by D-alanine transaminase: dat.
* Indole <=> L-Tryptophan. L-Serine + Indole <=> L-Tryptophan + H2O (R00674, EC 4.2.1.20). Catalysed by tryptophan synthase alpha chain: trpA; tryptophan synthase beta chain: trpB.
* Pyridoxamine phosphate <=> Pyridoxamine. ATP + Pyridoxamine <=> ADP + Pyridoxamine phosphate (R02493, EC 2.7.1.35). Catalysed by pyridoxine kinase: thiD_2.
* O-Phospho-L-serine <=> L-Cysteine. O-Phospho-L-serine + Hydrogen sulfide <=> L-Cysteine + Orthophosphate (R07274, EC 2.5.1.47). Catalysed by cysteine synthase: cysK.
* Thymine <=> Thymidine. Thymidine + Orthophosphate <=> Thymine + 2-Deoxy-D-ribose 1-phosphate (R01570, EC 2.4.2.2). Catalysed by pyrimidine-nucleoside phosphorylase: pdp.
* dTTP <=> dTMP. dTTP + H2O <=> dTMP + Diphosphate (R11323, EC 3.6.1.9, 3.6.1.-). Catalysed by nucleoside triphosphate diphosphatase: mazG; nucleoside triphosphate pyrophosphatase: maf.
* Thymidine <=> dTMP. dTMP + H2O <=> Thymidine + Orthophosphate (R01569, EC 3.1.3.5, 3.1.3.89). Catalysed by 5'/3'-nucleotidase: surE; 5'-deoxynucleotidase: yfbR.
* 7,8-Diaminononanoate <=> 8-Amino-7-(carboxyamino)nonanoate. 7,8-Diaminononanoate + CO2 <=> 8-Amino-7-(carboxyamino)nonanoate (R12933, EC 6.3.3.3). Catalysed by dethiobiotin synthetase: bioD1.
* Biotin <=> Biotinyl-5'-AMP. ATP + Biotin <=> Diphosphate + Biotinyl-5'-AMP (R01074, EC 6.3.4.15). Catalysed by BirA family transcriptional regulator, biotin operon repressor / biotin---[acetyl-CoA-carboxylase] ligase: birA (44547418_00526).
* Biotinyl-5'-AMP <=> Holo-[carboxylase]. Biotinyl-5'-AMP + Apo-[carboxylase] <=> AMP + Holo-[carboxylase] (R05145, EC 6.3.4.15). Catalysed by BirA family transcriptional regulator, biotin operon repressor / biotin---[acetyl-CoA-carboxylase] ligase: birA.
* HCO3- <=> CO2. HCO3- + H+ <=> CO2 + H2O (R10092, EC 4.2.1.1). Catalysed by carbonic anhydrase: 44547418_01394.
* S-Adenosyl-L-homocysteine <=> S-Inosyl-L-homocysteine. S-Adenosyl-L-homocysteine + H2O <=> S-Inosyl-L-homocysteine + Ammonia (R00193, EC 3.5.4.28). Catalysed by 5-methylthioadenosine/S-adenosylhomocysteine deaminase: mtaD.
* Tetrahydrobiopterin <=> 7,8-Dihydrobiopterin. Tetrahydrobiopterin + NADP+ <=> 7,8-Dihydrobiopterin + NADPH + H+ (R11765, EC 1.5.1.3). Catalysed by dihydrofolate reductase: dfrA.
* Molybdoenzyme molybdenum cofactor <=> Guanylyl molybdenum cofactor. Molybdoenzyme molybdenum cofactor + GTP <=> Guanylyl molybdenum cofactor + Diphosphate (R11581, EC 2.7.7.77). Catalysed by molybdopterin-guanine dinucleotide biosynthesis protein: mobB (44547418_01380).
* Molybdoenzyme molybdenum cofactor <=> Cytidylyl molybdenum cofactor. Molybdoenzyme molybdenum cofactor + CTP <=> Cytidylyl molybdenum cofactor + Diphosphate (R11582, EC 2.7.7.76). Catalysed by molybdenum cofactor cytidylyltransferase: 44547418_00302.
* Propanoate <=> Propanoyl phosphate. ATP + Propanoate <=> ADP + Propanoyl phosphate (R01353, EC 2.7.2.1). Catalysed by acetate kinase: ackA.
* D-Tagatose 6-phosphate <=> D-Tagatose 1,6-bisphosphate. D-Tagatose 6-phosphate + ATP <=> D-Tagatose 1,6-bisphosphate + ADP (R03236, EC 2.7.1.11). Catalysed by 6-phosphofructokinase 1: pfkA.
* D-Tagatose 6-phosphate <=> D-Tagatose 1,6-bisphosphate. CTP + D-Tagatose 6-phosphate <=> CDP + D-Tagatose 1,6-bisphosphate (R03237, EC 2.7.1.11). Catalysed by 6-phosphofructokinase 1: pfkA.
* D-Tagatose 6-phosphate <=> D-Tagatose 1,6-bisphosphate. UTP + D-Tagatose 6-phosphate <=> UDP + D-Tagatose 1,6-bisphosphate (R03238, EC 2.7.1.11). Catalysed by 6-phosphofructokinase 1: pfkA.
* D-Tagatose 6-phosphate <=> D-Tagatose 1,6-bisphosphate. ITP + D-Tagatose 6-phosphate <=> IDP + D-Tagatose 1,6-bisphosphate (R03239, EC 2.7.1.11). Catalysed by 6-phosphofructokinase 1: pfkA.
* 4-Aminobutyraldehyde <=> 4-Aminobutanoate. 4-Aminobutyraldehyde + NADP+ + H2O <=> 4-Aminobutanoate + NADPH + H+ (R01986, EC 1.2.1.3). Catalysed by aldehyde dehydrogenase (NAD+): aldA.
* 4-Aminobutyraldehyde <=> 4-Aminobutanoate. 4-Aminobutyraldehyde + NAD+ + H2O <=> 4-Aminobutanoate + NADH + H+ (R02549, EC 1.2.1.3). Catalysed by aldehyde dehydrogenase (NAD+): aldA.
* 3'-Phosphoadenylyl sulfate <=> Adenylyl sulfate. 3'-Phosphoadenylyl sulfate + H2O <=> Adenylyl sulfate + Orthophosphate (R00508, EC 3.1.3.7). Catalysed by bifunctional oligoribonuclease and PAP phosphatase NrnA: nrnA_1 (44547418_00798).
* UDP-L-arabinose <=> UDP-L-arabinofuranose (R09009, EC 5.4.99.9). Catalysed by UDP-galactopyranose mutase: glf.
* sn-Glycerol 3-phosphate <=> Glycerone phosphate. sn-Glycerol 3-phosphate + NAD+ <=> Glycerone phosphate + NADH + H+ (R00842, EC 1.1.1.94). Catalysed by glycerol-3-phosphate dehydrogenase (NAD(P)+): gpsA (44547418_00849).
* sn-Glycerol 3-phosphate <=> Glycerone phosphate. sn-Glycerol 3-phosphate + NADP+ <=> Glycerone phosphate + NADPH + H+ (R00844, EC 1.1.1.94). Catalysed by glycerol-3-phosphate dehydrogenase (NAD(P)+): gpsA.
* sn-Glycerol 3-phosphate <=> 1-Acyl-sn-glycerol 3-phosphate. Acyl phosphate + sn-Glycerol 3-phosphate <=> 1-Acyl-sn-glycerol 3-phosphate + Orthophosphate (R12241, EC 2.3.1.275). Catalysed by acyl phosphate:glycerol-3-phosphate acyltransferase: plsY (44547418_00848).
* 1,2-Diacyl-sn-glycerol <=> Phosphatidate. ATP + 1,2-Diacyl-sn-glycerol <=> ADP + Phosphatidate (R02240, EC 2.7.1.107). Catalysed by diacylglycerol kinase (ATP): 44547418_01765.
* 1,2-Diacyl-sn-glycerol <=> 3-D-Glucosyl-1,2-diacylglycerol. UDP-glucose + 1,2-Diacyl-sn-glycerol <=> UDP + 3-D-Glucosyl-1,2-diacylglycerol (R02689, EC 2.4.1.315). Catalysed by processive 1,2-diacylglycerol beta-glucosyltransferase: ugtP (44547418_01438).
* 3-D-Glucosyl-1,2-diacylglycerol <=> Diglucosyldiacylglycerol. 3-D-Glucosyl-1,2-diacylglycerol + UDP-glucose <=> Diglucosyldiacylglycerol + UDP (R04377, EC 2.4.1.315). Catalysed by processive 1,2-diacylglycerol beta-glucosyltransferase: ugtP.
* Ethylene glycol <=> Glycolaldehyde. Ethylene glycol + NAD+ <=> Glycolaldehyde + NADH + H+ (R01781, EC 1.1.1.77). Catalysed by lactaldehyde reductase: fucO (44547418_01870).
* D-Glucose 6-phosphate <=> D-Fructose 6-phosphate (R00771, EC 5.3.1.9). Catalysed by glucose-6-phosphate isomerase: pgi.
* D-Ornithine <=> 5-Amino-2-oxopentanoic acid. D-Ornithine + 2-Oxo acid <=> 5-Amino-2-oxopentanoic acid + D-Amino acid (R02459, EC 2.6.1.21). Catalysed by D-alanine transaminase: dat.
* Cys-Gly <=> Glycine + L-Cysteine. Cys-Gly + H2O <=> L-Cysteine + Glycine (R00899, EC 3.4.13.-). Catalysed by dipeptidase D: pepD (44547418_00289).
* R-S-Cysteinylglycine <=> S-Substituted L-cysteine. R-S-Cysteinylglycine + H2O <=> S-Substituted L-cysteine + Glycine (R04951, EC 3.4.13.-). Catalysed by dipeptidase D: pepD.
* Glutathione disulfide <=> Glutathione. Hydrogen peroxide + 2 Glutathione <=> Glutathione disulfide + 2 H2O (R00274, EC 1.11.1.9). Catalysed by glutathione peroxidase: bsaA (44547418_01810).
* Nitroalkane <=> Nitrite. Ethylnitronate + Oxygen + Reduced FMN <=> Acetaldehyde + Nitrite + FMN + H2O (R00025, EC 1.13.12.16). Catalysed by nitronate monooxygenase: 44547418_00722.
* (R,R)-Tartaric acid <=> Oxaloacetate. (R,R)-Tartaric acid <=> Oxaloacetate + H2O (R00339, EC 4.2.1.32). Catalysed by L(+)-tartrate dehydratase alpha subunit: ttdA_1 (44547418_01375); L(+)-tartrate dehydratase beta subunit: ttdB (44547418_01374).
* L-Asparagine <=> L-Aspartate. L-Asparagine + H2O <=> L-Aspartate + Ammonia (R00485, EC 3.5.1.1). Catalysed by L-asparaginase: ansB (44547418_00292).
* ITP <=> IMP. ITP + H2O <=> IMP + Diphosphate (R00720, EC 3.6.1.66). Catalysed by XTP/dITP diphosphohydrolase: rdgB; nucleoside triphosphate diphosphatase: mazG.
* ITP <=> IDP. ATP + IDP <=> ADP + ITP (R00722, EC 2.7.4.6). Catalysed by nucleoside-diphosphate kinase: ndkA.
* D-Sorbitol <=> D-Fructose. D-Sorbitol + NAD+ <=> D-Fructose + NADH + H+ (R00875, EC 1.1.1.14). Catalysed by L-iditol 2-dehydrogenase: gutB.
* D-Ribose <=> D-Ribose 5-phosphate. ATP + D-Ribose <=> ADP + D-Ribose 5-phosphate (R01051, EC 2.7.1.15). Catalysed by ribokinase: rbsK_1 (44547418_00125).
* ADP-ribose <=> D-Ribose 5-phosphate. ADP-ribose + H2O <=> AMP + D-Ribose 5-phosphate (R01054, EC 3.6.1.13, 3.6.1.-). Catalysed by ADP-ribose diphosphatase: nudF (44547418_00782).
* O-Acetyl-L-homoserine <=> L-Homocysteine. O-Acetyl-L-homoserine + Hydrogen sulfide <=> L-Homocysteine + Acetate (R01287, EC 2.5.1.49). Catalysed by O-acetylhomoserine (thiol)-lyase: mdeA.
* 2-Oxosuccinamate <=> Oxaloacetate. 2-Oxosuccinamate + H2O <=> Oxaloacetate + Ammonia (R00348, EC 3.5.1.3). Catalysed by omega-amidase: ramA.
* Cob(I)alamin <=> Cobamide coenzyme. ATP + Cob(I)alamin <=> Triphosphate + Cobamide coenzyme (R01492, EC 2.5.1.17). Catalysed by cob(I)alamin adenosyltransferase: yvqK; cob(I)alamin adenosyltransferase: cobO, btuR.
* Deoxycytidine <=> dCMP. dCMP + H2O <=> Deoxycytidine + Orthophosphate (R01664, EC 3.1.3.5, 3.1.3.89). Catalysed by 5'/3'-nucleotidase: surE; 5'-deoxynucleotidase: yfbR.
* (R)-S-Lactoylglutathione <=> (R)-Lactate. (R)-S-Lactoylglutathione + H2O <=> Glutathione + (R)-Lactate (R01736, EC 3.1.2.6). Catalysed by hydroxyacylglutathione hydrolase: 44547418_00832, 44547418_01293.
* O-Acetyl-L-homoserine <=> L-Homoserine. Acetyl-CoA + L-Homoserine <=> CoA + O-Acetyl-L-homoserine (R01776, EC 2.3.1.31). Catalysed by homoserine O-succinyltransferase/O-acetyltransferase: metA.
* O-Acetyl-L-homoserine <=> L-Homocysteine. O-Acetyl-L-homoserine + Thiosulfate + Thioredoxin + H+ <=> L-Homocysteine + Sulfite + Thioredoxin disulfide + Acetate (R02026). Catalysed by cystathionine gamma-synthase: metB; O-acetylhomoserine (thiol)-lyase: mdeA.
* Imidazole-4-acetaldehyde <=> Imidazole-4-acetate. Imidazole-4-acetaldehyde + NAD+ + H2O <=> Imidazole-4-acetate + NADH + H+ (R04065, EC 1.2.1.3). Catalysed by aldehyde dehydrogenase (NAD+): aldA.
* Propane-1,2-diol <=> (S)-Lactaldehyde. Propane-1,2-diol + NAD+ <=> (S)-Lactaldehyde + NADH + H+ (R02257, EC 1.1.1.77). Catalysed by lactaldehyde reductase: fucO.
* Nicotinamide-beta-riboside <=> Nicotinamide D-ribonucleotide. Nicotinamide D-ribonucleotide + H2O <=> Nicotinamide-beta-riboside + Orthophosphate (R02323, EC 3.1.3.5). Catalysed by 5'/3'-nucleotidase: surE.
* Nicotinamide D-ribonucleotide <=> NAD+. NAD+ + H2O <=> AMP + Nicotinamide D-ribonucleotide (R00103, EC 3.6.1.9). Catalysed by nucleoside triphosphate diphosphatase: mazG.
* Nicotinamide D-ribonucleotide <=> NAD+. ATP + Nicotinamide D-ribonucleotide <=> Diphosphate + NAD+ (R00137, EC 2.7.7.18). Catalysed by nicotinate-nucleotide adenylyltransferase: nadD.
* 2-Dehydro-3-deoxy-L-rhamnonate <=> (S)-Lactaldehyde. 2-Dehydro-3-deoxy-L-rhamnonate <=> (S)-Lactaldehyde + Pyruvate (R02261, EC 4.1.2.53). Catalysed by 2-dehydro-3-deoxy-L-rhamnonate aldolase: rhmA (44547418_01808).
* Deoxycytidine <=> Deoxyuridine. Deoxycytidine + H2O <=> Deoxyuridine + Ammonia (R02485, EC 3.5.4.5). Catalysed by cytidine deaminase: cdd.
* Deoxyuridine <=> dUMP. dUMP + H2O <=> Deoxyuridine + Orthophosphate (R02102, EC 3.1.3.5, 3.1.3.89). Catalysed by 5'/3'-nucleotidase: surE; 5'-deoxynucleotidase: yfbR.
* Deoxyuridine <=> Uracil. Deoxyuridine + Orthophosphate <=> Uracil + 2-Deoxy-D-ribose 1-phosphate (R02484, EC 2.4.2.2). Catalysed by pyrimidine-nucleoside phosphorylase: pdp.
* (R)-S-Lactoylglutathione <=> Methylglyoxal. (R)-S-Lactoylglutathione <=> Glutathione + Methylglyoxal (R02530, EC 4.4.1.5). Catalysed by lactoylglutathione lyase: gloA (44547418_01465).
* beta-D-Fructose 6-phosphate <=> alpha-D-Glucose 6-phosphate. alpha-D-Glucose 6-phosphate <=> beta-D-Fructose 6-phosphate (R02740, EC 5.3.1.9). Catalysed by glucose-6-phosphate isomerase: pgi.
* 2-Deoxy-D-ribose 1-phosphate <=> 2-Deoxy-D-ribose 5-phosphate (R02749, EC 5.4.2.7). Catalysed by phosphopentomutase: deoB.
* 2-Deoxy-D-ribose 5-phosphate <=> D-Glyceraldehyde 3-phosphate. 2-Deoxy-D-ribose 5-phosphate <=> D-Glyceraldehyde 3-phosphate + Acetaldehyde (R01066, EC 4.1.2.4). Catalysed by deoxyribose-phosphate aldolase: deoC (44547418_00423).
* 2-Deoxy-D-ribose 5-phosphate <=> Deoxyribose. 2-Deoxy-D-ribose 5-phosphate + ADP <=> Deoxyribose + ATP (R02750, EC 2.7.1.15). Catalysed by ribokinase: rbsK_1.
* 3-Oxoacyl-[acyl-carrier protein] <=> (3R)-3-Hydroxyacyl-[acyl-carrier protein]. (3R)-3-Hydroxyacyl-[acyl-carrier protein] + NADP+ <=> 3-Oxoacyl-[acyl-carrier protein] + NADPH + H+ (R02767, EC 1.1.1.100). Catalysed by 3-oxoacyl-[acyl-carrier protein] reductase: fabG_2.
* (3R)-3-Hydroxyacyl-[acyl-carrier protein] <=> trans-2,3-Dehydroacyl-[acyl-carrier protein]. (3R)-3-Hydroxyacyl-[acyl-carrier protein] <=> trans-2,3-Dehydroacyl-[acyl-carrier protein] + H2O (R10208, EC 4.2.1.59). Catalysed by 3-hydroxyacyl-[acyl-carrier-protein] dehydratase: fabZ.
* UDP-N-acetylmuramoyl-L-alanine <=> UDP-N-acetylmuramoyl-L-alanyl-D-glutamate. ATP + UDP-N-acetylmuramoyl-L-alanine + D-Glutamate <=> ADP + Orthophosphate + UDP-N-acetylmuramoyl-L-alanyl-D-glutamate (R02783, EC 6.3.2.9). Catalysed by UDP-N-acetylmuramoylalanine--D-glutamate ligase: murD (44547418_01183).
* UDP-N-acetylmuramoyl-L-alanyl-gamma-D-glutamyl-L-lysine <=> UDPMurNAc(oyl-L-Ala-D-gamma-Glu-L-Lys-D-Ala-D-Ala). ATP + UDP-N-acetylmuramoyl-L-alanyl-gamma-D-glutamyl-L-lysine + D-Alanyl-D-alanine <=> ADP + Orthophosphate + UDPMurNAc(oyl-L-Ala-D-gamma-Glu-L-Lys-D-Ala-D-Ala) (R04573, EC 6.3.2.10). Catalysed by UDP-N-acetylmuramoyl-tripeptide--D-alanyl-D-alanine ligase: murF.
* UDPMurNAc(oyl-L-Ala-D-gamma-Glu-L-Lys-D-Ala-D-Ala) <=> MurAc(oyl-L-Ala-D-gamma-Glu-L-Lys-D-Ala-D-Ala)-diphospho-undecaprenol. UDPMurNAc(oyl-L-Ala-D-gamma-Glu-L-Lys-D-Ala-D-Ala) + di-trans,poly-cis-Undecaprenyl phosphate <=> UMP + MurAc(oyl-L-Ala-D-gamma-Glu-L-Lys-D-Ala-D-Ala)-diphospho-undecaprenol (R05629, EC 2.7.8.13). Catalysed by phospho-N-acetylmuramoyl-pentapeptide-transferase: mraY_1.
* MurAc(oyl-L-Ala-D-gamma-Glu-L-Lys-D-Ala-D-Ala)-diphospho-undecaprenol <=> Undecaprenyl-diphospho-N-acetylmuramoyl-(N-acetylglucosamine)-L-alanyl-gamma-D-glutamyl-L-lysyl-D-alanyl-D-alanine. MurAc(oyl-L-Ala-D-gamma-Glu-L-Lys-D-Ala-D-Ala)-diphospho-undecaprenol + UDP-N-acetyl-alpha-D-glucosamine <=> Undecaprenyl-diphospho-N-acetylmuramoyl-(N-acetylglucosamine)-L-alanyl-gamma-D-glutamyl-L-lysyl-D-alanyl-D-alanine + UDP (R05662, EC 2.4.1.227). Catalysed by UDP-N-acetylglucosamine--N-acetylmuramyl-(pentapeptide) pyrophosphoryl-undecaprenol N-acetylglucosamine transferase: murG.
* XTP <=> Xanthosine 5'-phosphate. XTP + H2O <=> Xanthosine 5'-phosphate + Diphosphate (R02720, EC 3.6.1.66). Catalysed by XTP/dITP diphosphohydrolase: rdgB.
* Pantetheine <=> Pantetheine 4'-phosphate. ATP + Pantetheine <=> ADP + Pantetheine 4'-phosphate (R02971, EC 2.7.1.33). Catalysed by type III pantothenate kinase: coaX.
* 3-Mercaptolactate <=> Mercaptopyruvate. 3-Mercaptolactate + NAD+ <=> Mercaptopyruvate + NADH + H+ (R03104, EC 1.1.1.27). Catalysed by L-lactate dehydrogenase: ldhB.
* UDP-N-acetylmuramoyl-L-alanine <=> UDP-N-acetylmuramate. ATP + UDP-N-acetylmuramate + L-Alanine <=> ADP + Orthophosphate + UDP-N-acetylmuramoyl-L-alanine (R03193, EC 6.3.2.8). Catalysed by UDP-N-acetylmuramate--alanine ligase: murC (44547418_01181).
* O-Acetyl-L-homoserine <=> L-Cystathionine. O-Acetyl-L-homoserine + L-Cysteine <=> L-Cystathionine + Acetate (R03217, EC 2.5.1.48). Catalysed by cystathionine gamma-synthase: metB.
* 4-Trimethylammoniobutanal <=> 4-Trimethylammoniobutanoate. 4-Trimethylammoniobutanal + NAD+ + H2O <=> 4-Trimethylammoniobutanoate + NADH + H+ (R03283, EC 1.2.1.3). Catalysed by aldehyde dehydrogenase (NAD+): aldA.
* 2-Carboxy-2,5-dihydro-5-oxofuran-2-acetate <=> 2-Oxo-2,3-dihydrofuran-5-acetate. 2-Carboxy-2,5-dihydro-5-oxofuran-2-acetate <=> 2-Oxo-2,3-dihydrofuran-5-acetate + CO2 (R03470, EC 4.1.1.44). Catalysed by 4-carboxymuconolactone decarboxylase: 44547418_01830, 44547418_01874.
* 3'-AMP <=> Adenosine. 3'-AMP + H2O <=> Adenosine + Orthophosphate (R01562, EC 3.1.3.6). Catalysed by 5'/3'-nucleotidase: surE.
* 3'-UMP <=> Uridine. 3'-UMP + H2O <=> Uridine + Orthophosphate (R01877, EC 3.1.3.6). Catalysed by 5'/3'-nucleotidase: surE.
* Carbamate <=> Carbamoyl phosphate. ATP + Carbamate <=> ADP + Carbamoyl phosphate (R01395, EC 2.7.2.2, 6.3.5.5). Catalysed by carbamate kinase: arcC1; carbamoyl-phosphate synthase large subunit: carB; carbamoyl-phosphate synthase small subunit: carA.
* D-Allose 6-phosphate <=> D-Allulose 6-phosphate (R09030, EC 5.3.1.6). Catalysed by ribose 5-phosphate isomerase B: rpiB.
* L-Selenocysteine <=> L-Alanine + Hydrogen selenide. L-Selenocysteine + Reduced acceptor <=> Hydrogen selenide + L-Alanine + Acceptor (R03599, EC 4.4.1.16). Catalysed by cysteine desulfurase / selenocysteine lyase: csd_2 (44547418_01040).
* Hydrogen selenide <=> Selenophosphoric acid. ATP + Hydrogen selenide + H2O <=> AMP + Selenophosphoric acid + Orthophosphate (R03595, EC 2.7.9.3). Catalysed by selenide, water dikinase: selD (44547418_00341).
* Glutaminyl-tRNA <=> L-Glutamine. ATP + L-Glutamine + tRNA(Gln) <=> AMP + Diphosphate + Glutaminyl-tRNA (R03652, EC 6.1.1.18). Catalysed by glutaminyl-tRNA synthetase: glnS (44547418_01359).
* Phylloquinone <=> Phylloquinol. Phylloquinone + NADH + H+ <=> Phylloquinol + NAD+ (R03816, EC 1.6.5.2). Catalysed by NAD(P)H dehydrogenase (quinone): ywrO.
* Glutaminyl-tRNA <=> L-Glutamyl-tRNA(Gln). Glutaminyl-tRNA + L-Glutamate + Orthophosphate + ADP <=> L-Glutamyl-tRNA(Gln) + L-Glutamine + ATP + H2O (R03905, EC 6.3.5.7). Catalysed by aspartyl-tRNA(Asn)/glutamyl-tRNA(Gln) amidotransferase subunit A: gatA (44547418_01008); aspartyl-tRNA(Asn)/glutamyl-tRNA(Gln) amidotransferase subunit B: gatB (44547418_01007); aspartyl-tRNA(Asn)/glutamyl-tRNA(Gln) amidotransferase subunit C: gatC (44547418_01009).
* L-Glutamyl-tRNA(Gln) <=> L-Glutamate. ATP + L-Glutamate + tRNA(Gln) <=> AMP + Diphosphate + L-Glutamyl-tRNA(Gln) (R03651, EC 6.1.1.24). Catalysed by nondiscriminating glutamyl-tRNA synthetase: gltX_1.
* 3'-CMP <=> Cytidine. 3'-CMP + H2O <=> Cytidine + Orthophosphate (R02370, EC 3.1.3.6). Catalysed by 5'/3'-nucleotidase: surE.
* 5-Hydroxyindoleacetaldehyde <=> 5-Hydroxyindoleacetate. 5-Hydroxyindoleacetaldehyde + NAD+ + H2O <=> 5-Hydroxyindoleacetate + H+ + NADH (R04903, EC 1.2.1.3). Catalysed by aldehyde dehydrogenase (NAD+): aldA.
* L-Selenocysteine <=> L-Selenocystathionine. O-Phosphorylhomoserine + L-Selenocysteine <=> L-Selenocystathionine + Orthophosphate (R04944, EC 2.5.1.48). Catalysed by cystathionine gamma-synthase: metB.
* L-Selenocystathionine <=> Selenohomocysteine. L-Selenocystathionine + H2O <=> Selenohomocysteine + Ammonia + Pyruvate (R04941, EC 4.4.1.13). Catalysed by cysteine-S-conjugate beta-lyase: patB.
* Selenohomocysteine <=> L-Selenomethionine. Selenohomocysteine + 5-Methyltetrahydropteroyltri-L-glutamate <=> L-Selenomethionine + Tetrahydropteroyltri-L-glutamate (R09365, EC 2.1.1.13). Catalysed by 5-methyltetrahydrofolate--homocysteine methyltransferase: metH.
* L-Selenomethionine <=> Selenomethionyl-tRNA(Met). ATP + L-Selenomethionine + tRNA(Met) <=> AMP + Diphosphate + Selenomethionyl-tRNA(Met) (R04773, EC 6.1.1.10). Catalysed by methionyl-tRNA synthetase: metG (44547418_00637).
* L-Selenocysteine <=> L-Selenocystathionine. O-Succinyl-L-homoserine + L-Selenocysteine <=> L-Selenocystathionine + Succinate (R04946, EC 2.5.1.48). Catalysed by cystathionine gamma-synthase: metB.
* Guanosine 3'-phosphate <=> Guanosine. Guanosine 3'-phosphate + H2O <=> Guanosine + Orthophosphate (R02148, EC 3.1.3.6). Catalysed by 5'/3'-nucleotidase: surE.
* trans-3-Chloroacrylic acid <=> trans-3-Chloroallyl aldehyde. trans-3-Chloroallyl aldehyde + H2O <=> trans-3-Chloroacrylic acid + 2 H+ (R05237, EC 1.2.1.3). Catalysed by aldehyde dehydrogenase (NAD+): aldA.
* cis-3-Chloroacrylic acid <=> cis-3-Chloroallyl aldehyde. cis-3-Chloroallyl aldehyde + H2O <=> cis-3-Chloroacrylic acid + 2 H+ (R05238, EC 1.2.1.3). Catalysed by aldehyde dehydrogenase (NAD+): aldA.
* Chloroacetic acid <=> Chloroacetaldehyde. Chloroacetaldehyde + NAD+ + H2O <=> Chloroacetic acid + NADH + H+ (R05286, EC 1.2.1.3). Catalysed by aldehyde dehydrogenase (NAD+): aldA.
* Cobalt-precorrin 3 <=> Cobalt-precorrin 4. Cobalt-precorrin 3 + S-Adenosyl-L-methionine <=> Cobalt-precorrin 4 + S-Adenosyl-L-homocysteine (R05809, EC 2.1.1.131). Catalysed by precorrin-3B C17-methyltransferase / cobalt-factor III methyltransferase: cbiH.
* L-Allothreonine <=> L-2-Amino-3-oxobutanoic acid. L-Allothreonine + NADP+ <=> L-2-Amino-3-oxobutanoic acid + NADPH + H+ (R10851, EC 1.1.1.381). Catalysed by 3-hydroxy acid dehydrogenase / malonic semialdehyde reductase: ydfG.
* (S)-2-Aminobutanoate <=> 2-Oxobutanoate. (S)-2-Aminobutanoate + 2-Oxoglutarate <=> 2-Oxobutanoate + L-Glutamate (R10991, EC 2.6.1.42). Catalysed by branched-chain amino acid aminotransferase: ilvE.
* Acyl-[acyl-carrier protein] <=> Acyl phosphate. Acyl-[acyl-carrier protein] + Orthophosphate <=> Acyl phosphate + Acyl-carrier protein (R12240, EC 2.3.1.274). Catalysed by phosphate acyltransferase: plsX (44547418_00716).
* Acyl-[acyl-carrier protein] + Malonyl-[acyl-carrier protein] <=> 3-Oxoacyl-[acyl-carrier protein] + CO2 + Acyl-carrier protein (R02768, EC 2.3.1.179). Catalysed by 3-oxoacyl-[acyl-carrier-protein] synthase II: fabF.

Other genes on the map
* atpB (44547418_01639): F-ATPase subunit 6 [K02108]
* atpF (44547418_01637): F-type ATPase subunit b [K02109]
* atpE (44547418_01638): Lipid-binding protein [K02110]
* atpA (44547418_01635): ATP synthase subunit alpha [K02111; EC 7.1.2.2, 7.2.2.1]
* atpD (44547418_01633): ATP synthase subunit beta [K02112; EC 7.1.2.2, 7.2.2.1]
* atpH (44547418_01636): F-type ATPase subunit delta [K02113]
* atpC (44547418_01632): F-ATPase epsilon subunit [K02114]
* atpG (44547418_01634): F-ATPase gamma subunit [K02115]
* rfaF_3 (44547418_00768): ADP-heptose--LPS heptosyltransferase 2 [K02841; EC 2.4.99.23]
* rfaC_1 (44547418_00024): Lipopolysaccharide heptosyltransferase 1 [K02843; EC 2.4.99.24]
* rfaF_2 (44547418_00028): ADP-heptose--LPS heptosyltransferase 2 [K02843; EC 2.4.99.24]
* rfaQ (44547418_00769): Lipopolysaccharide core heptosyltransferase rfaQ [K02843; EC 2.4.99.24]
* mrcA (44547418_01671): Penicillin-binding protein 1A [K04478; EC 2.4.99.28]
* ponA (44547418_01077): Penicillin-binding protein 1A/1B [K05366; EC 2.4.99.28, 3.4.16.4]
* pbpA (44547418_01306): Penicillin-binding protein A [K05515; EC 3.4.16.4]
* dacB (44547418_00295): D-alanyl-D-alanine carboxypeptidase dacB precursor [K07258; EC 3.4.16.4]
* penA (44547418_01618): Penicillin-binding protein 2 [K08384]

Modules complete in this genome
* Lysine biosynthesis, DAP dehydrogenase pathway, aspartate => lysine (M00526)
* Lysine biosynthesis, DAP aminotransferase pathway, aspartate => lysine (M00527)
* Valine/isoleucine biosynthesis, pyruvate => valine / 2-oxobutanoate => isoleucine (M00019)
* Cysteine biosynthesis, serine => cysteine (M00021)
* Tryptophan biosynthesis, chorismate => tryptophan (M00023)
* Phenylalanine biosynthesis, chorismate => phenylpyruvate => phenylalanine (M00024)
* Riboflavin biosynthesis, plants and bacteria, GTP => riboflavin/FMN/FAD (M00125)
* Histidine biosynthesis, PRPP => histidine (M00026)
* Adenine ribonucleotide biosynthesis, IMP => ADP,ATP (M00049)
* Guanine ribonucleotide biosynthesis, IMP => GDP,GTP (M00050)
* Pyrimidine ribonucleotide biosynthesis, UMP => UDP/UTP,CDP/CTP (M00052)
* Deoxyribonucleotide biosynthesis, ADP/GDP/CDP/UDP => dATP/dGTP/dCTP/dUTP (M00053)
* beta-Oxidation, acyl-CoA synthesis (M00086)
* CMP-KDO biosynthesis, ribulose-5P => CMP-KDO (M00063)
* ADP-LDmanHep biosynthesis, sedoheptulose-7P => ADP-LDmanHep (M00064)
* C1-unit interconversion, prokaryotes (M00140)
* Glycolysis, core module involving three-carbon compounds (M00002)
* Gluconeogenesis, oxaloacetate => fructose-6P (M00003)
* PRPP biosynthesis, ribose-5P => PRPP (M00005)
* Menaquinone biosynthesis, chorismate (+ polyprenyl-PP) => menaquinol (M00116)
* Pentose phosphate pathway, non-oxidative phase, fructose-6P => ribose-5P (M00007)
* Proline biosynthesis, glutamate => proline (M00015)
* Methionine biosynthesis, aspartate => homoserine => methionine (M00017)
* Threonine biosynthesis, aspartate => homoserine => threonine (M00018)
* Coenzyme A biosynthesis, pantothenate => CoA (M00120)
* Cobalamin biosynthesis, cobyrinate a,c-diamide => cobalamin (M00122)
* Biotin biosynthesis, pimeloyl-ACP/CoA => biotin (M00123)
* Isoleucine biosynthesis, threonine => 2-oxobutanoate => isoleucine (M00570)
* F-type ATPase, prokaryotes and chloroplasts (M00157)
* Biotin biosynthesis, BioW pathway, pimelate => pimeloyl-CoA => biotin (M00577)
* Phosphate acetyltransferase-acetate kinase pathway, acetyl-CoA => acetate (M00579)
* Leucine biosynthesis, 2-oxoisovalerate => 2-oxoisocaproate (M00432)
* Fatty acid biosynthesis, elongation (M00083)
* Pyruvate oxidation, pyruvate => acetyl-CoA (M00307)
* Phosphatidylethanolamine (PE) biosynthesis, PA => PS => PE (M00093)
* Arginine biosynthesis, ornithine => arginine (M00844)
* Pyrimidine deoxyribonucleotide biosynthesis, UDP => dTTP (M00938)
* Heme biosynthesis, bacteria, glutamyl-tRNA => coproporphyrin III => heme (M00926)
* UDP-GlcNAc biosynthesis, prokaryotes, Fru-6P => UDP-GlcNAc (M00909)
* Cobalamin biosynthesis, anaerobic, uroporphyrinogen III => sirohydrochlorin => cobyrinate a,c-diamide (M00924)
* UDP-MurNAc biosynthesis, Fru-6P => UDP-MurNAc (M00995)
* PreQ1 biosynthesis, GTP => 7-Aminomethyl-7-deazaguanine (M00988)
* UDP-GlcA/GalA biosynthesis, UDP-Glc => UDP-GlcA => UDP-GalA (M00999)
* UDP-Galf biosynthesis, UDP-Glc => UDP-Galf (M01004)

Related pathways
* Glycolysis / Gluconeogenesis; Citrate cycle (TCA cycle); Pentose phosphate pathway; Pentose and glucuronate interconversions; Fructose and mannose metabolism; Galactose metabolism; Ascorbate and aldarate metabolism; Fatty acid biosynthesis; Fatty acid degradation; Mycolic acid biosynthesis; Ubiquinone and other terpenoid-quinone biosynthesis; Oxidative phosphorylation; Arginine biosynthesis; Purine metabolism; Pyrimidine metabolism; Alanine, aspartate and glutamate metabolism; Glycine, serine and threonine metabolism; Monobactam biosynthesis; Cysteine and methionine metabolism; Valine, leucine and isoleucine degradation; Valine, leucine and isoleucine biosynthesis; Lysine biosynthesis; Lysine degradation; Arginine and proline metabolism; Carbapenem biosynthesis; Histidine metabolism; Tyrosine metabolism; Phenylalanine metabolism; Benzoate degradation; Tryptophan metabolism; Phenylalanine, tyrosine and tryptophan biosynthesis; Novobiocin biosynthesis; beta-Alanine metabolism; Taurine and hypotaurine metabolism; Selenocompound metabolism; Cyanoamino acid metabolism; D-Amino acid metabolism; Glutathione metabolism; Starch and sucrose metabolism; Amino sugar and nucleotide sugar metabolism; Lipopolysaccharide biosynthesis; Biosynthesis of various nucleotide sugars; O-Antigen repeat unit biosynthesis; Exopolysaccharide biosynthesis; Peptidoglycan biosynthesis; Teichoic acid biosynthesis; Glycerolipid metabolism; Glycerophospholipid metabolism; Pyruvate metabolism; Chloroalkane and chloroalkene degradation; Glyoxylate and dicarboxylate metabolism; Nitrotoluene degradation; Propanoate metabolism; Butanoate metabolism; C5-Branched dibasic acid metabolism; One carbon pool by folate; Methane metabolism; Carbon fixation by Calvin cycle; Other carbon fixation pathways; Thiamine metabolism; Riboflavin metabolism; Vitamin B6 metabolism; Nicotinate and nicotinamide metabolism; Pantothenate and CoA biosynthesis; Biotin metabolism; Folate biosynthesis; Porphyrin metabolism; Terpenoid backbone biosynthesis; Nitrogen metabolism; Sulfur metabolism
